Alternate Carbon and Nitrogen source, Amines and Polyamines Metabolism in an organism or community that the file does not name
Subsystem of SRR9220362.asm1 (Gibbons-Lab/2021_microbiome_course_data), a genome-scale metabolic model of an organism or community that the file does not name. It holds 12 reactions and 2 genes.
The model file names no subsystems; reactions are grouped by the subsystem or pathway that their identifiers have in BiGG, VMH, KEGG or MetaCyc, so a group may be only a fragment of its pathway.

1. Betaine-aldehyde dehydrogenase, EC 1.2.1.8
   Betaine aldehyde + H2O + NADP+ => Glycine betaine + 2 H+ + NADPH  (cytosol)

2. Glycine betaine demethylase
   Glycine betaine + H2O + O2 => N,N-Dimethylglycine + Formaldehyde + Hydrogen peroxide  (cytosol)
   Genes: k141_18_48

3. Dimethylglycine dehydrogenase
   N,N-Dimethylglycine + H2O + NAD+ <=> Formaldehyde + H+ + NADH + Sarcosine  (cytosol)

4. Sarcosine oxidase  tetrahydrofolate dependent
   O2 + Sarcosine + 5,6,7,8-Tetrahydrofolate => Glycine + Hydrogen peroxide + 5,10-Methylenetetrahydrofolate  (cytosol)

5. Creatinase
   Creatine cytosol + H2O => Sarcosine + Urea  (cytosol)

6. Carnitine 3 dehydrogenase
   L-Carnitine + NAD+ => 3 dehydrocarnitine + H+ + NADH  (cytosol)

7. 3 oxoacid CoA transferase  Succinyl CoA dehydrocarnitine
   3 dehydrocarnitine + Succinyl-CoA => 3 dehydrocarnitine coenzyme A + Succinate  (cytosol)

8. Glycine betaine CoA C acetyltransferase
   CoA + 3 dehydrocarnitine coenzyme A <=> Acetyl-CoA + Glycine betaine coenzyme A  (cytosol)

9. Glycine betaine CoA thioesterase
   Glycine betaine coenzyme A + H2O => CoA + Glycine betaine + H+  (cytosol)

10. Creatinine iminohydrolase
   Creatinine + H2O + H+ => N Methylhydantoin + Ammonium  (cytosol)
   Genes: k141_5_119

11. N methylhydantoinase  ATP hydrolysing
   ATP + 2 H2O + N Methylhydantoin => N Carbamoylsarcosine + ADP + 2 H+ + Phosphate  (cytosol)

12. N carbamoylsarcosine amidohydrolase
   N Carbamoylsarcosine + H2O + 2 H+ => CO2 + Ammonium + Sarcosine  (cytosol)